One subsystem of EMBL GEMs Fructobacillus durionis DSM 19113, a genome-scale metabolic model of Fructobacillus durionis DSM 19113: 29 reactions.
The model file names no subsystems; reactions are grouped by the subsystem or pathway that their identifiers have in BiGG, VMH, KEGG or MetaCyc, so a group may be only a fragment of its pathway.

1. 23cAMP transport via diffusion (extracellular to periplasm)
   2',3'-Cyclic AMP [extracellular space] <=> 2',3'-Cyclic AMP [periplasm]

2. 23cCMP transport via diffusion (extracellular to periplasm)
   2',3'-Cyclic CMP [extracellular space] <=> 2',3'-Cyclic CMP [periplasm]

3. 23cGMP transport via diffusion (extracellular to periplasm)
   2',3'-Cyclic GMP [extracellular space] <=> 2',3'-Cyclic GMP [periplasm]

4. 23cUMP transport via diffusion (extracellular to periplasm)
   2',3'-Cyclic UMP [extracellular space] <=> 2',3'-Cyclic UMP [periplasm]

5. LalaDgluMdapDala (pentapeptide) transport via diffusion (extracellular to periplasm)
   L-alanine-D-glutamate-meso-2,6-diaminoheptanedioate-D-alanine [extracellular space] <=> L-alanine-D-glutamate-meso-2,6-diaminoheptanedioate-D-alanine [periplasm]

6. Adenine transport via diffusion (extracellular to periplasm)
   Adenine [extracellular space] <=> Adenine [periplasm]

7. Aminoimidazole riboside transport via diffusion extracellular to periplasm
   Aminoimidazole-riboside [extracellular space] <=> Aminoimidazole-riboside [periplasm]

8. L-alanine transport via diffusion (extracellular to periplasm)
   L-Alanine [extracellular space] <=> L-Alanine [periplasm]

9. GlcNAc-anhMurNAc transport via diffusion (extracellular to periplasm)
   N-Acetyl-D-glucosamine(anhydrous)N-Acetylmuramic acid [extracellular space] <=> N-Acetyl-D-glucosamine(anhydrous)N-Acetylmuramic acid [periplasm]

10. L-arginine transport via diffusion (extracellular to periplasm)
   L-Arginine [extracellular space] <=> L-Arginine [periplasm]

11. Beta-alanine transport via diffusion (extracellular to periplasm)
   Beta-Alanine [extracellular space] <=> Beta-Alanine [periplasm]

12. Chloride (Cl-1) transport via diffusion (extracellular to periplasm)
   Chloride [extracellular space] <=> Chloride [periplasm]

13. Copper (Cu+1) transport via diffusion (extracellular to periplasm)
   Cu+ [extracellular space] <=> Cu+ [periplasm]

14. Cytidine transport via diffusion (extracellular to periplasm)
   Cytidine [extracellular space] <=> Cytidine [periplasm]

15. D-serine transport via diffusion (extracellular to periplasm)
   D-Serine [extracellular space] <=> D-Serine [periplasm]

16. Formaldehyde transport via diffusion (extracellular to periplasm)
   Formaldehyde [extracellular space] <=> Formaldehyde [periplasm]

17. Iron (II) transport via diffusion (extracellular to periplasm)
   Fe2+ [extracellular space] <=> Fe2+ [periplasm]

18. Glycero-3-phosphoethanolamine transport via diffusion (extracellular to periplasm)
   Sn-Glycero-3-phosphoethanolamine [extracellular space] <=> Sn-Glycero-3-phosphoethanolamine [periplasm]

19. Glycerophoglycerol transport via diffusion (extracellular to periplasm)
   Glycerophosphoglycerol [extracellular space] <=> Glycerophosphoglycerol [periplasm]

20. Glucose transport via diffusion (extracellular to periplasm)
   D-Glucose [extracellular space] <=> D-Glucose [periplasm]

21. Glycine transport via diffusion (extracellular to periplasm)
   Glycine [extracellular space] <=> Glycine [periplasm]

22. Guanosine transport via diffusion (extracellular to periplasm)
   Guanosine [extracellular space] <=> Guanosine [periplasm]

23. H2O transport via diffusion (extracellular to periplasm)
   H2O [extracellular space] <=> H2O [periplasm]
   Genes: none (spontaneous)

24. Potassium transport via diffusion (extracellular to periplasm)
   Potassium [extracellular space] <=> Potassium [periplasm]

25. L-lysine transport via diffusion (extracellular to periplasm)
   L-Lysine [extracellular space] <=> L-Lysine [periplasm]

26. Magnesium (Mg+2) transport via diffusion (extracellular to periplasm)
   Magnesium [extracellular space] <=> Magnesium [periplasm]

27. Ammonia transport via diffusion (extracellular to periplasm)
   Ammonium [extracellular space] <=> Ammonium [periplasm]
   Genes: none (spontaneous)

28. Nitrite transport via diffusion (extracellular to periplasm)
   Nitrite [extracellular space] <=> Nitrite [periplasm]

29. Phosphate transport via diffusion (extracellular to periplasm)
   Phosphate [extracellular space] <=> Phosphate [periplasm]

Subsystem: Transport, Outer Membrane Porin